# Biosynthesis of various antibiotics - Bacillus velezensis UCMB5036
KEGG pathway baml00998
Organism: Bacillus velezensis UCMB5036 (Prokaryotes > Bacteria > Bacilli > Bacillus)
Genes are placed on KEGG's reference pathway by orthology. The organism may not use every step.
Class: Metabolism > Biosynthesis of other secondary metabolites

[Bacilysin biosynthesis, prephenate => bacilysin (module M00787, complete in this genome)]
Step 1: Prephenate => 3-[(4R)-4-Hydroxycyclohexa-1,5-dien-1-yl]-2-oxopropanoate. Prephenate <=> 3-[(4R)-4-Hydroxycyclohexa-1,5-dien-1-yl]-2-oxopropanoate + CO2 (R10934, EC 4.1.1.100). Catalysed by prephenate decarboxylase: bacA (BAM5036_3423).
Step 2: 3-[(4R)-4-Hydroxycyclohexa-1,5-dien-1-yl]-2-oxopropanoate <=> 3-[(1E,4R)-4-Hydroxycyclohex-2-en-1-ylidene]-2-oxopropanoate (R11065, EC 5.3.3.19). Catalysed by 3-[(4R)-4-hydroxycyclohexa-1,5-dien-1-yl]-2-oxopropanoate isomerase: bacB (BAM5036_3422).
Step 3: 3-[(1E,4R)-4-Hydroxycyclohex-2-en-1-ylidene]-2-oxopropanoate => (3E)-3-[(1R,5R,6S)-5-Hydroxy-7-oxabicyclo[4.1.0]heptan-2-ylidene]-2-oxopropanoate. Reaction R11066. No gene is listed for this step.
Step 4: (3E)-3-[(1R,5R,6S)-5-Hydroxy-7-oxabicyclo[4.1.0]heptan-2-ylidene]-2-oxopropanoate => 3-[(1R,2S,5R,6S)-5-Hydroxy-7-oxabicyclo[4.1.0]heptan-2-yl]-2-oxopropanoate. (3E)-3-[(1R,5R,6S)-5-Hydroxy-7-oxabicyclo[4.1.0]heptan-2-ylidene]-2-oxopropanoate + NADH + H+ <=> 3-[(1R,2S,5R,6S)-5-Hydroxy-7-oxabicyclo[4.1.0]heptan-2-yl]-2-oxopropanoate + NAD+ (R11067). Catalysed by bacilysin biosynthesis oxidoreductase BacG: ywfH (BAM5036_3417).
Step 5: 3-[(1R,2S,5R,6S)-5-Hydroxy-7-oxabicyclo[4.1.0]heptan-2-yl]-2-oxopropanoate => L-Dihydroanticapsin. 3-[(1R,2S,5R,6S)-5-Hydroxy-7-oxabicyclo[4.1.0]heptan-2-yl]-2-oxopropanoate + L-Phenylalanine <=> L-Dihydroanticapsin + Phenylpyruvate (R11068). Catalysed by bacilysin biosynthesis transaminase BacF: ywfG (BAM5036_3418).
Step 6: L-Dihydroanticapsin => L-Anticapsin. L-Dihydroanticapsin + NAD+ <=> L-Anticapsin + NADH + H+ (R10917, EC 1.1.1.385). Catalysed by dihydroanticapsin dehydrogenase: bacC (BAM5036_3421).
Step 7: L-Anticapsin => Bacilysin. L-Anticapsin + L-Alanine + ATP <=> Bacilysin + Orthophosphate + ADP (R11064, EC 6.3.2.49). Catalysed by L-alanine-L-anticapsin ligase: bacD (BAM5036_3420).

[Further reactions]
  Anthraniloyl-CoA => 2-Methylquinolin-4-ol. Anthraniloyl-CoA + 2 Malonyl-CoA <=> 2-Methylquinolin-4-ol + 3 CO2 + 3 CoA (R12049, EC 2.3.1.-). Catalysed by acyl carrier protein: acpA (BAM5036_1511), dfnX (BAM5036_2130).

[Modules complete in this genome]
  Bacilysin biosynthesis, prephenate => bacilysin (M00787)
